# Cardiolipin Biosynthesis CL(a-13:0/i-19:0/i-12:0/i-15:0)[rac] (SMP0523980)

Organism: Mus musculus
Category: Metabolite Pathway / Metabolic

## Summary
Cardiolipin (CL) is an important component of the inner mitochondrial membrane where it constitutes about 20% of the total lipid composition. It is essential for the optimal function of numerous enzymes that are involved in mitochondrial energy metabolism (Wikipedia). Cardiolipin biosynthesis occurs mainly in the mitochondria, but there also exists an alternative synthesis route for CDP-diacylglycerol that takes place in the endoplasmic reticulum. This second route may supplement this pathway. All membrane-localized enzymes are coloured dark green in the image. First, dihydroxyacetone phosphate (or glycerone phosphate) from glycolysis is used by the cytosolic enzyme glycerol-3-phosphate dehydrogenase [NAD(+)] to synthesize sn-glycerol 3-phosphate. Second, the mitochondrial outer membrane enzyme glycerol-3-phosphate acyltransferase esterifies an acyl-group to the sn-1 position of sn-glycerol 3-phosphate to form 1-acyl-sn-glycerol 3-phosphate (lysophosphatidic acid or LPA). Third, the enzyme 1-acyl-sn-glycerol-3-phosphate acyltransferase converts LPA into phosphatidic acid (PA or 1,2-diacyl-sn-glycerol 3-phosphate) by esterifying an acyl-group to the sn-2 position of the glycerol backbone. PA is then transferred to the inner mitochondrial membrane to continue cardiolipin synthesis. Fourth, magnesium-dependent phosphatidate cytidylyltransferase catalyzes the conversion of PA into CDP-diacylglycerol. Fifth, CDP-diacylglycerol--glycerol-3-phosphate 3-phosphatidyltransferase synthesizes phosphatidylglycerophosphate (PGP). Sixth, phosphatidylglycerophosphatase and protein-tyrosine phosphatase dephosphorylates PGP to form phosphatidylglycerol (PG). Last, cardiolipin synthase catalyzes the synthesis of cardiolipin by transferring a phosphatidyl group from a second CDP-diacylglycerol to PG. It requires a divalent metal cation cofactor.

## References
PMID 3027100, PMID 3755721, PMID 3015943, PMID 1721057, PMID 16682971, PMID 16141072